One subsystem of SRR9220051.asm1 (Gibbons-Lab/2021_microbiome_course_data), a genome-scale metabolic model of an organism or community that the file does not name: 18 reactions and 31 genes.
The model file names no subsystems; reactions are grouped by the subsystem or pathway that their identifiers have in BiGG, VMH, KEGG or MetaCyc, so a group may be only a fragment of its pathway.

1. Aminopropanol dehydrogenase reversible, EC 1.1.1.75, 2.3.1.37
   Aminoacetone + H+ + NADH ⇌ 1-Aminopropan-2-ol + NAD+  (cytosol)
   Genes: k141_5_51

2. Aspartate kinase, EC 2.7.2.4
   L-Aspartate + ATP ⇌ 4-Phospho-L-aspartate + ADP  (cytosol)
   Genes: k141_137_8 or k141_230_1 or k141_5_44

3. Aspartate-semialdehyde dehydrogenase, EC 1.2.1.11
   L-Aspartate 4-semialdehyde + NADP+ + Phosphate ⇌ 4-Phospho-L-aspartate + H+ + NADPH  (cytosol)
   Genes: k141_101_134 or k141_195_92

4. L-allo-threonine dehydrogenase, EC 1.1.1.381
   L-Allo-threonine + NADP+ ⇌ L-2-Amino-3-oxobutanoate + H+ + NADPH  (cytosol)
   Genes: k141_92_36

5. Homoserine dehydrogenase (NADPH), EC 1.1.1.3
   L-Homoserine + NADP+ ⇌ L-Aspartate 4-semialdehyde + H+ + NADPH  (cytosol)
   Genes: k141_137_8 or k141_5_44

6. Dihydrodipicolinate synthase
   L-Aspartate 4-semialdehyde + Pyruvate → 2,3-Dihydrodipicolinate + 2 H2O + H+  (cytosol)
   Genes: k141_134_21

7. Dihydrodipicolinate reductase (NADPH), EC 1.3.1.26
   2,3-Dihydrodipicolinate + H+ + NADPH → NADP+ + 2,3,4,5-Tetrahydrodipicolinate  (cytosol)
   Genes: k141_274_80

8. Tetrahydrodipicolinate succinylase, EC 2.3.1.117
   H2O + Succinyl-CoA + 2,3,4,5-Tetrahydrodipicolinate → CoA + N-Succinyl-2-L-amino-6-oxoheptanedioate  (cytosol)
   Genes: k141_233_3 or k141_33_31

9. Succinyldiaminopimelate transaminase, EC 2.6.1.17
   2-Oxoglutarate + N-Succinyl-LL-2,6-diaminoheptanedioate ⇌ L-Glutamate + N-Succinyl-2-L-amino-6-oxoheptanedioate  (cytosol)
   Genes: k141_105_57 or k141_157_4 or k141_188_27 or k141_195_22 or k141_260_53 or k141_4_28 or k141_52_2 or k141_72_5

10. Homoserine kinase, EC 2.7.1.39
   ATP + L-Homoserine → ADP + H+ + O-Phospho-L-homoserine  (cytosol)
   Genes: k141_137_7

11. Threonine synthase, EC 4.2.3.1
   H2O + O-Phospho-L-homoserine → Phosphate + L-Threonine  (cytosol)
   Genes: k141_137_6

12. Threonine aldolase, EC 4.1.2.48, 4.1.2.5
   L-Threonine → Acetaldehyde + Glycine  (cytosol)
   Genes: k141_100_127 or k141_273_32

13. Phospho-L-threonine phosphatase (periplasmic), EC 3.1.3
   H2O + L-Threonine O-3-phosphate → Phosphate + L-Threonine  (periplasm)
   Genes: k141_238_35 or k141_89_17

14. Succinyl-diaminopimelate desuccinylase, EC 3.5.1.18
   H2O + N-Succinyl-LL-2,6-diaminoheptanedioate → LL-2,6-Diaminoheptanedioate + Succinate  (cytosol)
   Genes: k141_134_13

15. Diaminopimelate epimerase, EC 5.1.1.7
   LL-2,6-Diaminoheptanedioate ⇌ Meso-2,6-Diaminoheptanedioate  (cytosol)
   Genes: k141_86_43

16. Diaminopimelate decarboxylase, EC 4.1.1.20
   Meso-2,6-Diaminoheptanedioate + H+ → CO2 + L-Lysine  (cytosol)
   Genes: k141_272_35

17. Lysine decarboxylase, EC 4.1.1.18
   H+ + L-Lysine → 1,5-Diaminopentane + CO2  (cytosol)
   Genes: k141_118_1 or k141_46_69 or k141_46_83

18. L-allo-Threonine Aldolase
   L-Allo-threonine → Acetaldehyde + Glycine  (cytosol)
   Genes: k141_100_127 or k141_273_32

Subsystem: Threonine and Lysine Metabolism